Vitamin B6 metabolism in Gardnerella vaginalis
Subsystem of 2702.484 (emmamglass/bacterialvaginosis_interactions), a genome-scale metabolic model of Gardnerella vaginalis. It holds 3 reactions and 2 genes.
The model file names no subsystems; reactions are grouped by the subsystem or pathway that their identifiers have in BiGG, VMH, KEGG or MetaCyc, so a group may be only a fragment of its pathway.
Identifiers like gva:HMPREF0424_0214 are KEGG genes, often of other species, which seem to stand in for this genome's matching genes.

reaction | equation | compartment | EC | gene rule | PMID
rxn38275_c: PYRIDOXINE-4-DEHYDROGENASE-RXN | Pyridoxol + NADP <-> Pyridoxal + NADPH + H+ | cytosol | 1.1.1.65 | gva:HMPREF0424_0214 | -
rxn00124_c: ATP:pyridoxal 5'-phosphotransferase | ATP + Pyridoxal <-> ADP + Pyridoxal phosphate + H+ | cytosol | 2.7.1.35 | - | -
rxn03446_c: O-Phospho-4-hydroxy-L-threonine phospho-lyase (adding water) | 4-(Phosphonooxy)-threonine + H2O -> 4-Hydroxy-L-threonine + Phosphate | cytosol | 4.2.3.1 | gva:HMPREF0424_1019 | -

Genes: gva:HMPREF0424_0214, gva:HMPREF0424_1019